AGORA2 Escherichia coli 2875150: Arginine and proline metabolism
Organism: Escherichia coli 2875150
44 reactions and 68 genes.

1. 1-Pyrroline-4-hydroxy-2-carboxylate aminohydrolase (decyclizing) (1P4H2CBXLAH), EC 3.5.4.22
   1-Pyrroline-4-hydroxy-2-carboxylate + H2O + H+ <=> 2,5-Dioxopentanoate + Ammonium  (cytosol)
   Genes: EC2875150_RS20395

2. 5-deoxyadenosine nuclosidase (5DOAN)
   5-Deoxyadenosine + H2O => 5-deoxyribose + Adenine  (cytosol)

3. Trans-aconitate methyltransferase (ACONMT), EC 2.1.1.144
   trans-Aconitate + S-Adenosyl-L-methionine => E-3-carboxy-2-pentenedioate 6-methyl ester + S-Adenosyl-L-homocysteine  (cytosol)
   Genes: EC2875150_RS14170 or WP_032269182.1

4. S-Adenosyl-L-methionine:[myelin-basic-protein]-arginine N-omega methyltransferase (MBPAOMT)
   S-Adenosyl-L-methionine + [Myeline basic protein] L-arginine <=> S-Adenosyl-L-homocysteine + H+ + [Myeline basic protein] N(omega)-methyl-L-arginine  (cytosol)
   Genes: WP_000095995.1

5. acetylornithine transaminase (ACOTA), EC 2.6.1.11
   N(2)-acetyl-L-ornithine + 2-Oxoglutarate <=> 2-acetamido-5-oxopentanoate + L-glutamate  (cytosol)
   Genes: 1116036.3.4774_7.peg

6. glutamate 5-kinase (GLU5K), EC 2.7.2.11
   ATP + L-glutamate => ADP + L-Glutamate 5-phosphate  (cytosol)
   Genes: 1116036.3.688.peg

7. Glutamate-5-semialdehyde dehydrogenase, reversible (G5SDr), EC 1.2.1.41
   L-Glutamate 5-phosphate + H+ + NADPH <=> L-Glutamate 5-semialdehyde + NADP+ + phosphate  (cytosol)
   Genes: 1116036.3.689.peg

8. ornithine transacetylase (ORNTAC), EC 2.3.1.35
   N(2)-acetyl-L-ornithine + L-glutamate <=> N-acetyl-L-glutamate(2-) + Ornithine  (cytosol)
   Genes: 1116036.3.4773_17.peg

9. acetylglutamate kinase (ACGK), EC 2.7.2.8
   N-acetyl-L-glutamate(2-) + ATP => N-acetyl-L-gamma-glutamyl phosphate(3-) + ADP  (cytosol)
   Genes: (WP_001295507.1 or EC2875150_RS02545) or (WP_001295507.1 or EC2875150_RS02545)

10. L-Arginine:glycine amidinotransferase (ARGAMDTR)
   4-Aminobutanoate + L-arginine <=> 4-Guanidinobutanoate + Ornithine  (cytosol)
   Genes: WP_000130189.1 or EC2875150_RS18195 or EC2875150_RS00040 or EC2875150_RS02605 or EC2875150_RS09670

11. 4-Guanidinobutanoate amidinohydrolase (4GBTAH)
   4-Guanidinobutanoate + H2O <=> 4-Aminobutanoate + Urea  (cytosol)
   Genes: EC2875150_RS20790 or WP_001404679.1

12. Adenosylmethionine Decarboxylase (ADMDC), EC 4.1.1.50
   S-Adenosyl-L-methionine + H+ => S-Adenosylmethioninamine + CO2  (cytosol)
   Genes: EC2875150_RS21720

13. allophanate hydrolase (ALPHNH), EC 3.5.1.54
   Allophanate + H2O + 3 H+ => 2 CO2 + 2 Ammonium  (cytosol)
   Genes: WP_001404822.1 or (EC2875150_RS19045 and EC2875150_RS19050)

14. amidase (AMID), EC 3.5.1.4
   4-Guanidinobutanamide + H2O => 4-Guanidinobutanoate + Ammonium  (cytosol)
   Genes: EC2875150_RS21135

15. amidase (AMID2), EC 3.5.1.4
   H2O + 2-Phenylacetamide => Ammonium + phenylacetate  (cytosol)
   Genes: EC2875150_RS21135

16. amidase (AMID4), EC 3.5.1.4
   Acetamide + H2O => Acetate + Ammonium  (cytosol)
   Genes: EC2875150_RS21135

17. amidase (AMID5), EC 3.5.1.4
   Acrylamide + H2O => acrylate + Ammonium  (cytosol)
   Genes: EC2875150_RS21135

18. arginine decarboxylase (ARGDC), EC 4.1.1.19
   L-arginine + H+ => agmatinium(2+) + CO2  (cytosol)
   Genes: EC2875150_RS01735 or EC2875150_RS07685 or (WP_001295380.1 or WP_001406502.1)

19. agmatinase (AGMT), EC 3.5.3.11
   agmatinium(2+) + H2O => Putrescine + Urea  (cytosol)
   Genes: WP_001405788.1 or EC2875150_RS07690

20. Spermidine:putrescine 4-aminobutyltransferase (PSCNABT)
   Putrescine + Spermidine <=> trimethylenediaminium + Homospermidine  (cytosol)
   Genes: EC2875150_RS02645 or WP_001295694.1

21. Putrescine:putrescine 4-aminobutyltransferase (ammonia-forming) (PTRCABT)
   2 Putrescine <=> Homospermidine + Ammonium  (cytosol)
   Genes: EC2875150_RS02645 or WP_001295694.1

22. Putrescine Transaminase (PTRCTA), EC 2.6.1.29
   2-Oxoglutarate + Putrescine => 4-Aminobutanal + L-glutamate  (cytosol)
   Genes: EC2875150_RS06570 or WP_001301395.1

23. Arginine racemase (ARGR)
   L-arginine <=> D-arginine  (cytosol)
   Genes: EC2875150_RS03085 or EC2875150_RS10165

24. Arginine succinyltransferase (AST), EC 2.3.1.109
   L-arginine + Succinyl-CoA => CoA + H+ + N2-Succinyl-L-arginine  (cytosol)
   Genes: WP_001405282.1 or EC2875150_RS13225

25. Succinylarginine dihydrolase (SADH), EC 2.6.1.69
   2 H2O + 2 H+ + N2-Succinyl-L-arginine => CO2 + 2 Ammonium + N2-Succinyl-L-ornithine  (cytosol)
   Genes: EC2875150_RS13235 or WP_001405280.1

26. Succinylornithine transaminase (SOTA), EC 2.6.1.81
   2-Oxoglutarate + N2-Succinyl-L-ornithine => L-glutamate + N2-Succinyl-L-glutamate 5-semialdehyde  (cytosol)
   Genes: EC2875150_RS13220

27. Succinylglutamic semialdehyde dehydrogenase (SGSAD), EC 1.2.1.71
   H2O + NAD+ + N2-Succinyl-L-glutamate 5-semialdehyde => 2 H+ + NADH + N2-Succinyl-L-glutamate  (cytosol)
   Genes: EC2875150_RS13230

28. Succinylglutamate desuccinylase (SGDS), EC 3.5.1.96
   H2O + N2-Succinyl-L-glutamate => L-glutamate + Succinate  (cytosol)
   Genes: (WP_000368506.1 or EC2875150_RS13240) or (EC2875150_RS13240 or WP_000368506.1)

29. Carbamate kinase (CBMK)
   ATP + CO2 + Ammonium => ADP + Carbamoyl phosphate + 2 H+  (cytosol)
   Genes: WP_001404745.1 or WP_000661620.1 or EC2875150_RS20850 or EC2875150_RS19840

30. N-acetylornithine carbamoyltransferase (ACOCT), EC 2.1.3.9
   N(2)-acetyl-L-ornithine + Carbamoyl phosphate => N-Acetyl-L-citrulline + phosphate  (cytosol)
   Genes: EC2875150_RS09665 or EC2875150_RS07700 or WP_000098614.1 or WP_001400793.1

31. Creatinine iminohydrolase (CRTNIH)
   creatinine + H2O + H+ <=> N-Methylhydantoin + Ammonium  (cytosol)
   Genes: EC2875150_RS15520 or WP_001176295.1

32. L-Erythro-4-Hydroxyglutamate:2-Oxoglutarate Aminotransferase (EHGLAT), EC 2.6.1.1
   2-Oxoglutarate + erythro-4-hydroxy-L-glutamate(1-) => 4-hydroxy-2-oxoglutarate(2-) + L-glutamate  (cytosol)
   Genes: WP_000462687.1 or EC2875150_RS17640

33. 2-dehydro-3-deoxy-phosphogluconate aldolase (DDPGA), EC 4.1.2.14
   4-hydroxy-2-oxoglutarate(2-) <=> glyoxylate + Pyruvate  (cytosol)
   Genes: (EC2875150_RS12630 and EC2875150_RS12630) or EC2875150_RS12630

34. gamma-glutamyl-gamma aminobutyric acid dehydrogenase (GGGABADr), EC 1.2.1.-
   gamma-glutamyl-gamma-butyraldehyde + H2O + NADP+ <=> gamma-glutamyl-gamma aminobutyric acid + 2 H+ + NADPH  (cytosol)
   Genes: EC2875150_RS15400 or (EC2875150_RS05130 or WP_000799956.1 or WP_001405490.1)

35. Gamma-glutamyl-gamma aminobutyric acid dehydrogenase, NAD (GGGABARr), EC 1.2.1.-
   gamma-glutamyl-gamma-butyraldehyde + H2O + NAD+ <=> gamma-glutamyl-gamma aminobutyric acid + 2 H+ + NADH  (cytosol)
   Genes: EC2875150_RS15400 or (WP_001405490.1 or WP_000799956.1 or EC2875150_RS05130)

36. methylthioadenosine nucleosidase (MTAN), EC 3.2.2.16
   5-Methylthioadenosine + H2O => 5-Methylthio-D-ribose + Adenine  (cytosol)
   Genes: EC2875150_RS21535 and EC2875150_RS21535

37. L-ProlineNADP+ 5-oxidoreductase (P5CRyr), EC 1.5.1.2
   NADP+ + L-proline <=> 1-Pyrroline-5-carboxylate + 2 H+ + NADPH  (cytosol)
   Genes: WP_001295331.1 or EC2875150_RS20525

38. L-ProlineNAD+ 5-Oxidoreductase (PRO1x), EC 1.5.1.2, 1.5.99.8
   NAD+ + L-proline => 1-Pyrroline-5-carboxylate + 2 H+ + NADH  (cytosol)
   Genes: EC2875150_RS20525 or WP_001295331.1

39. Proline Dehydrogenase (PROD2), EC 1.5.-.-, 1.5.99.8
   FAD + L-proline => 1-Pyrroline-5-carboxylate + FADH2 + H+  (cytosol)
   Genes: EC2875150_RS17250

40. Proline dehydrogenase (trans-4-Hydroxy-L-proline) (PROD3), EC 1.5.99.8
   trans-4-hydroxy-L-proline + FAD <=> L-1-Pyrroline-3-hydroxy-5-carboxylate + FADH2 + H+  (cytosol)
   Genes: EC2875150_RS17250

41. Glutathionylspermidine amidase (GSPMDA), EC 3.5.1.78
   Glutathionylspermidine + H2O => Reduced glutathione + Spermidine  (cytosol)
   Genes: EC2875150_RS06985

42. Glutathionylspermidine synthetase (GSPMDS), EC 6.3.1.8
   ATP + Reduced glutathione + Spermidine => ADP + Glutathionylspermidine + H+ + phosphate  (cytosol)
   Genes: EC2875150_RS06985 or WP_001406563.1 or WP_001405940.1

43. Spermidine acetyltransferase (SPMDAT1), EC 2.3.1.57
   Acetyl-CoA + Spermidine => N(1)-acetylspermidinium(2+) + CoA + H+  (cytosol)
   Genes: EC2875150_RS14030 or WP_001138581.1

44. Spermidine acetyltransferase (N8) (SPMDAT2), EC 2.3.1.57, 2.6.1.29
   Acetyl-CoA + Spermidine => CoA + H+ + N(8)-acetylspermidinium(2+)  (cytosol)
   Genes: WP_001138581.1 or EC2875150_RS14030

Genes: EC2875150_RS20395, EC2875150_RS20790, WP_001404679.1, WP_001295507.1, EC2875150_RS02545, EC2875150_RS09665, EC2875150_RS07700, WP_000098614.1, WP_001400793.1, EC2875150_RS14170, WP_032269182.1, 1116036.3.4774_7.peg, EC2875150_RS21720, WP_001405788.1, EC2875150_RS07690, WP_001404822.1, EC2875150_RS19045, EC2875150_RS19050, EC2875150_RS21135, WP_000130189.1, EC2875150_RS18195, EC2875150_RS00040, EC2875150_RS02605, EC2875150_RS09670, EC2875150_RS01735, EC2875150_RS07685, WP_001295380.1, WP_001406502.1, EC2875150_RS03085, EC2875150_RS10165, WP_001405282.1, EC2875150_RS13225, WP_001404745.1, WP_000661620.1, EC2875150_RS20850, EC2875150_RS19840, EC2875150_RS15520, WP_001176295.1, EC2875150_RS12630, WP_000462687.1, EC2875150_RS17640, 1116036.3.689.peg, EC2875150_RS15400, EC2875150_RS05130, WP_000799956.1, WP_001405490.1, 1116036.3.688.peg, EC2875150_RS06985, WP_001406563.1, WP_001405940.1, WP_000095995.1, EC2875150_RS21535, 1116036.3.4773_17.peg, WP_001295331.1, EC2875150_RS20525, EC2875150_RS17250, EC2875150_RS02645, WP_001295694.1, EC2875150_RS06570, WP_001301395.1, EC2875150_RS13235, WP_001405280.1, WP_000368506.1, EC2875150_RS13240, EC2875150_RS13230, EC2875150_RS13220, EC2875150_RS14030, WP_001138581.1